Histidine metabolism - Corynebacterium glutamicum K051
KEGG pathway cgu00340
Organism: Corynebacterium glutamicum K051 (Prokaryotes > Bacteria > Actinomycetota > Corynebacterium)
Derived from the reference map by orthology, which does not show that the pathway is active here.
Class: Metabolism > Amino acid metabolism

Histidine biosynthesis, PRPP => histidine (module M00026, complete in this genome):
1. 5-Phospho-alpha-D-ribose 1-diphosphate <=> 1-(5-Phospho-D-ribosyl)-ATP. 1-(5-Phospho-D-ribosyl)-ATP + Diphosphate <=> ATP + 5-Phospho-alpha-D-ribose 1-diphosphate (R01071, EC 2.4.2.17). Catalysed by ATP phosphoribosyltransferase: HisG (WA5_1447).
2. 1-(5-Phospho-D-ribosyl)-ATP => Phosphoribosyl-AMP. 1-(5-Phospho-D-ribosyl)-ATP + H2O <=> Phosphoribosyl-AMP + Diphosphate (R04035, EC 3.6.1.31). Catalysed by phosphoribosyl-ATP pyrophosphohydrolase: HisE (WA5_1448).
3. Phosphoribosyl-AMP => 5-(5-Phospho-D-ribosylaminoformimino)-1-(5-phosphoribosyl)-imidazole-4-carboxamide. Phosphoribosyl-AMP + H2O <=> 5-(5-Phospho-D-ribosylaminoformimino)-1-(5-phosphoribosyl)-imidazole-4-carboxamide (R04037, EC 3.5.4.19). Catalysed by phosphoribosyl-AMP cyclohydrolase: HisI (WA5_2012).
4. 5-(5-Phospho-D-ribosylaminoformimino)-1-(5-phosphoribosyl)-imidazole-4-carboxamide <=> N-(5'-Phospho-D-1'-ribulosylformimino)-5-amino-1-(5''-phospho-D-ribosyl)-4-imidazolecarboxamide (R04640, EC 5.3.1.16). Catalysed by phosphoribosyl isomerase A: HisA (WA5_2015).
5. N-(5'-Phospho-D-1'-ribulosylformimino)-5-amino-1-(5''-phospho-D-ribosyl)-4-imidazolecarboxamide => D-erythro-1-(Imidazol-4-yl)glycerol 3-phosphate. N-(5'-Phospho-D-1'-ribulosylformimino)-5-amino-1-(5''-phospho-D-ribosyl)-4-imidazolecarboxamide + L-Glutamine <=> D-erythro-1-(Imidazol-4-yl)glycerol 3-phosphate + 1-(5'-Phosphoribosyl)-5-amino-4-imidazolecarboxamide + L-Glutamate (R04558, EC 4.3.2.10). Catalysed by imidazole glycerol-phosphate synthase subunit HisF: HisF (WA5_2013); imidazole glycerol-phosphate synthase subunit HisH: HisH (WA5_2016).
6. D-erythro-1-(Imidazol-4-yl)glycerol 3-phosphate => 3-(Imidazol-4-yl)-2-oxopropyl phosphate. D-erythro-1-(Imidazol-4-yl)glycerol 3-phosphate <=> 3-(Imidazol-4-yl)-2-oxopropyl phosphate + H2O (R03457, EC 4.2.1.19). Catalysed by imidazoleglycerol-phosphate dehydratase: HisB (WA5_2019).
7. 3-(Imidazol-4-yl)-2-oxopropyl phosphate <=> L-Histidinol phosphate. L-Histidinol phosphate + 2-Oxoglutarate <=> 3-(Imidazol-4-yl)-2-oxopropyl phosphate + L-Glutamate (R03243, EC 2.6.1.9). Catalysed by histidinol-phosphate aminotransferase: Pat (WA5_0215), HisC (WA5_2020).
8. L-Histidinol phosphate => L-Histidinol. L-Histidinol phosphate + H2O <=> L-Histidinol + Orthophosphate (R03013, EC 3.1.3.15). Catalysed by histidinol-phosphatase: HisN (WA5_0765).
9. L-Histidinol => L-Histidinal. L-Histidinol + NAD+ <=> L-Histidinal + NADH + H+ (R03012, EC 1.1.1.23). Catalysed by histidinol dehydrogenase: HisD (WA5_2021).
10. L-Histidinal => L-Histidine. L-Histidinal + H2O + NAD+ <=> L-Histidine + NADH + H+ (R01163, EC 1.1.1.23). Catalysed by histidinol dehydrogenase: HisD.

Further reactions:
Imidazole-4-acetaldehyde => Imidazole-4-acetate. Imidazole-4-acetaldehyde + NAD+ + H2O <=> Imidazole-4-acetate + NADH + H+ (R04065, EC 1.2.1.3). Catalysed by aldehyde dehydrogenase (NAD+): BetB (WA5_0523), WA5_2578.

Modules complete in this genome:
Histidine biosynthesis, PRPP => histidine (M00026)
